Glutamate metabolism in an organism or community that the file does not name
Subsystem of L_lactis_fbc (behzadk/ParaGEM), a genome-scale metabolic model of an organism or community that the file does not name. It holds 4 reactions and 4 genes.
The model file names no subsystems; reactions are grouped by the subsystem or pathway that their identifiers have in BiGG, VMH, KEGG or MetaCyc, so a group may be only a fragment of its pathway.

1. Glutamine synthetase (GLNS), EC 6.3.1.2
   ATP + L-Glutamate + Ammonium => ADP + L-Glutamine + H+ + Phosphate  (cytosol)
   Genes: AAK06298_1

2. Glutamate synthase  NADH2 (GLUSx), EC 1.4.1.14
   2-Oxoglutarate + L-Glutamine + H+ + NADH => 2 L-Glutamate + NAD+  (cytosol)
   Genes: AAK05383_1

3. Glutamate Decarboxylase (GLUDC), EC 4.1.1.15
   L-Glutamate + H+ => 4-Aminobutanoate + CO2  (cytosol)
   Genes: AAK05388_1

4. Glutamate synthase (NADPH) (GLUSy), EC 1.4.1.13
   2-Oxoglutarate + L-Glutamine + H+ + NADPH => 2 L-Glutamate + NADP+  (cytosol)
   Genes: AAK05383_1 and AAK05384_1

Genes: AAK06298_1, AAK05388_1, AAK05383_1, AAK05384_1